Teichoic and lipoteichoic acids biosynthesis|Rhamnose containing glycans in an organism or community that the file does not name
Subsystem of TBhypo3219Balanced (celawson87/reverseEcology), a genome-scale metabolic model of an organism or community that the file does not name. It holds 3 reactions and 1 gene.

1. Teichoic acid (glucose substituted) export (rxn10195), EC 3.6.3.40
   Peptidoglycan polymer (n-1 subunits) + Prenol-45n teichoic acid-glucose substituted ⇌ Undecaprenylphosphate + glycerol teichoic acid (n=45), linked, glucose substituted  (cytoplasm)
   Genes: kb|g.234901.CDS.1081 and unknown gene

2. Teichoic acid (unsubstituted) export (rxn10194), EC 3.6.3.40
   Peptidoglycan polymer (n-1 subunits) + Prenol-45n teichoic acid ⇌ Undecaprenylphosphate + glycerol teichoic acid (n=45), linked, unsubstituted  (cytoplasm)
   Genes: kb|g.234901.CDS.1081 and unknown gene

3. Teichoic acid (D-alanine substituted) export (rxn10196), EC 3.6.3.40
   Peptidoglycan polymer (n-1 subunits) + Prenol-45n teichoic acid-alanine substituted ⇌ Undecaprenylphosphate + glycerol teichoic acid (n=45), linked, D-ala substituted  (cytoplasm)
   Genes: kb|g.234901.CDS.1081 and unknown gene